Reactions with no subsystem in Salmonella enterica subsp enterica serovar Enteritidis str CDC 2010K 1445
Subsystem of AGORA2 Salmonella enterica subsp enterica serovar Enteritidis str CDC 2010K 1445, a genome-scale metabolic model of Salmonella enterica subsp enterica serovar Enteritidis str CDC 2010K 1445, version 2.01. It holds 31 reactions and 17 genes.

1. ATP synthase (four protons for one ATP), periplasmatic (ATPS4pp)
   ADP [cytosol] + 4 proton [periplasm] + hydrogenphosphate [cytosol] -> ATP [cytosol] + Water [cytosol] + 3 proton [cytosol]

2. cytochrome oxidase bd (ubiquinol-8: 2 protons), periplasmatic (CYTBDpp)
   2 proton [cytosol] + 0.5 O2 [cytosol] + Ubiquinol-8 [cytosol] -> Water [cytosol] + 2 proton [periplasm] + Ubiquinone-8 [cytosol]

3. formate dehydrogenase (quinone-8: 2 protons), periplasmatic (FDH2pp)
   Formate [cytosol] + 3 proton [cytosol] + Ubiquinone-8 [cytosol] -> Carbon dioxide [cytosol] + 2 proton [periplasm] + Ubiquinol-8 [cytosol]

4. frdo (FRDO), EC 1.18.1.2
   Reduced ferredoxin + Nicotinamide adenine dinucleotide phosphate -> Oxidized ferredoxin + proton + Nicotinamide adenine dinucleotide phosphate - reduced  (cytosol)
   Genes: SEEE1445_RS40195

5. hydrogenase (ubiquinone-8: 2 protons), periplasmatic (HYD1pp)
   Hydrogen [cytosol] + 2 proton [cytosol] + Ubiquinone-8 [cytosol] -> 2 proton [periplasm] + Ubiquinol-8 [cytosol]

6. NADH dehydrogenase (ubiquinone-8 ) (NADH5), EC 1.6.5.3
   proton + Nicotinamide adenine dinucleotide - reduced + Ubiquinone-8 -> Nicotinamide adenine dinucleotide + Ubiquinol-8  (cytosol)
   Genes: SEEE1445_RS33670

7. NADH dehydrogenase (ubiquinone-8 & 3.5 protons), periplasmatic (NADH6pp)
   4.5 proton [cytosol] + Nicotinamide adenine dinucleotide - reduced [cytosol] + Ubiquinone-8 [cytosol] -> 3.5 proton [periplasm] + Nicotinamide adenine dinucleotide [cytosol] + Ubiquinol-8 [cytosol]

8. Nitrate reductase (Ubiquinol-8), periplasmatic (NO3R1pp)
   2 proton [cytosol] + Nitrate [cytosol] + Ubiquinol-8 [cytosol] -> Water [cytosol] + 2 proton [periplasm] + Nitrite [cytosol] + Ubiquinone-8 [cytosol]

9. nitrite Reductase (NADH) (NTRIR2x), EC 1.7.1.15
   5 proton + 3 Nicotinamide adenine dinucleotide - reduced + Nitrite -> 2 Water + 3 Nicotinamide adenine dinucleotide + Ammonium  (cytosol)
   Genes: 886717.3.803_51.peg

10. Nitrite reductase (NADP) (NTRIR2y), EC 1.7.1.4
   5 proton + 3 Nicotinamide adenine dinucleotide phosphate - reduced + Nitrite -> 2 Water + 3 Nicotinamide adenine dinucleotide phosphate + Ammonium  (cytosol)
   Genes: 886717.3.803_51.peg

11. Cytochrome c nitrite reductase (NTRIR5), EC 1.7.2.2
   6 Ferricytochrome c + 2 Water + Ammonium <-> 6 Ferrocytochrome C + 8 proton + Nitrite  (cytosol)
   Genes: SEEE1445_RS41630

12. Respiratory nitrate reductase, periplasmic (Ubiquinol), periplasmatic (NO3rPuqpp)
   Nitrate [periplasm] + Ubiquinol-8 [cytosol] -> Water [periplasm] + Nitrite [periplasm] + Ubiquinone-8 [cytosol]

13. Ammonia-forming cytochrome c nitrite reductase, periplasmic (Menaquinol), periplasmatic (NO2rPmqpp)
   2 proton [periplasm] + 3 Menaquinol 8 [cytosol] + Nitrite [periplasm] -> 2 Water [periplasm] + 3 Menaquinone 8 [cytosol] + Ammonium [periplasm]

14. Hydrogenase (menaquinone8: 2 protons), periplasmatic (HYD2pp)
   Hydrogen [cytosol] + 2 proton [cytosol] + Menaquinone 8 [cytosol] -> 2 proton [periplasm] + Menaquinol 8 [cytosol]

15. Cytochrome oxidase, proton pump (Menaquinol), periplasmatic (CYOmqpp)
   4 proton [cytosol] + Menaquinol 8 [cytosol] + 0.5 O2 [cytosol] -> Water [cytosol] + 4 proton [periplasm] + Menaquinone 8 [cytosol]

16. NADH dehydrogenase (menaquinone-8 & 0 protons) (NADH10), EC 1.6.5.3
   proton + Menaquinone 8 + Nicotinamide adenine dinucleotide - reduced -> Menaquinol 8 + Nicotinamide adenine dinucleotide  (cytosol)
   Genes: SEEE1445_RS33670

17. cytochrome oxidase bd (menaquinol-8: 2 protons), periplasmatic (CYTBD2pp)
   2 proton [cytosol] + Menaquinol 8 [cytosol] + 0.5 O2 [cytosol] -> Water [cytosol] + 2 proton [periplasm] + Menaquinone 8 [cytosol]

18. bio1
   0.0030965 10-Formyltetrahydrofolate + 0.0030965 2-Demethylmenaquinone 8 + 0.0030965 5-Methyltetrahydrofolate + 0.0030965 acyl carrier protein + 0.025011 Peptidoglycan polymer (n subunits) + 0.0030965 Adenosylcobalamin + 0.42793 L-alanine + 0.0030965 S-Adenosyl-L-methionine + 0.2467 L-arginine + 0.20083 L-asparagine + 0.20083 L-aspartate + 40.1102 ATP + 0.0030965 calcium(2+) + 0.0030965 Chloride + 0.010648 cardiolipin (tetraoctadecanoyl, n-C18:0) + 0.010648 cardiolipin (14-methyl-hexadecanoyl, anteiso-C17) + 0.010648 cardiolipin (15-methyl-hexadecanoyl, iso-C17) + 0.0030965 Coenzyme A + 0.0030965 Co2+ + 0.025011 core oligosaccharide lipid A + 0.084104 CTP + 0.0030965 Cu2+ + 0.076147 L-cysteine + 0.015348 dATP + 0.016693 dCTP + 0.016693 dGTP + DNA replication + 0.02504 dTDP-L-rhamnose + 0.015348 dTTP + 0.0030965 Flavin adenine dinucleotide oxidized + 0.0030965 Fe2+ + 0.0030965 Fe3+ + 0.21909 L-glutamine + 0.21909 L-glutamate + 0.50987 Glycine + 0.0030965 Reduced glutathione + 0.13541 GTP + 35.5403 Water + 0.079264 L-histidine + 0.2418 L-isoleucine + 0.0030965 potassium + 0.02504 KDO(2)-lipid IV(A) with laurate + 0.37539 L-leucine + 0.28544 L-lysine + 0.1278 L-methionine + 0.0030965 magnesium + 0.0030965 Mn2+ + 0.0030965 Menaquinone 8 + 0.0030965 Nicotinamide adenine dinucleotide + 0.0030965 Nicotinamide adenine dinucleotide phosphate + 0.010648 phosphatidylethanolamine (dioctadecanoyl, n-C18:0) + 0.010648 Phosphatidylethanolamine (14-methyl-hexadecanoyl, anteiso-C17) + 0.010648 Phosphatidylethanolamine (15-methyl-hexadecanoyl, iso-C17) + 0.010648 Phosphatidylglycerol (dioctadecanoyl, n-C18:0) + 0.010648 Phosphatidylglycerol (14-methyl-hexadecanoyl, anteiso-C17) + 0.010648 Phosphatidylglycerol (15-methyl-hexadecanoyl, iso-C17) + 0.15452 L-phenylalanine + 0.0030965 Protoheme + 0.18435 L-proline + Protein biosynthesis + 0.0030965 Putrescine + 0.0030965 Pyridoxal 5-phosphate + 0.0030965 Ubiquinone-8 + 0.0030965 Riboflavin + RNA transcription + 0.17946 L-serine + 0.0030965 Siroheme + 0.0030965 sulfate + 0.0030965 Spermidine + 0.0030965 5,6,7,8-Tetrahydrofolate + 0.0030965 Thiamine diphosphate + 0.21107 L-threonine + 0.047202 L-tryptophan + 0.12068 L-tyrosine + 0.025011 Undecaprenyl diphosphate + 0.090832 UTP + 0.35223 L-valine + 0.0030965 Zinc -> 0.025011 Peptidoglycan polymer (n-1 subunits) + 40 ADP + 0.0030965 apoprotein + Produced biomass + 0.0030965 Cobinamide + 0.0030965 5,6-Dimethylbenzimidazole + 40 proton + 39.9969 hydrogenphosphate + 0.4846 Diphosphate  (cytosol)

19. Dimethyl sulfoxide reductase (Menaquinol 8) (DMSOR1), EC 1.8.5.3
   Dimethyl sulfoxide + Menaquinol 8 -> Dimethyl sulfide + Water + Menaquinone 8  (cytosol)
   Genes: (SEEE1445_RS43695 or SEEE1445_RS41480) and (SEEE1445_RS41475 or SEEE1445_RS42965 or SEEE1445_RS43690) and (SEEE1445_RS43700 or SEEE1445_RS42955)

20. Dimethyl sulfoxide reductase (Menaquinol), periplasmatic (DMSORmqpp)
   Dimethyl sulfoxide [periplasm] + Menaquinol 8 [cytosol] -> Dimethyl sulfide [periplasm] + Water [periplasm] + Menaquinone 8 [cytosol]

21. Nitrate reductase (Menaquinol-8), periplasmatic (NO3R2pp)
   2 proton [cytosol] + Menaquinol 8 [cytosol] + Nitrate [cytosol] -> Water [cytosol] + 2 proton [periplasm] + Menaquinone 8 [cytosol] + Nitrite [cytosol]

22. Respiratory nitrate reductase, periplasmic (Menaquinol), periplasmatic (NO3rPmqpp)
   Menaquinol 8 [cytosol] + Nitrate [periplasm] -> Water [periplasm] + Menaquinone 8 [cytosol] + Nitrite [periplasm]

23. Ammonia-forming cytochrome c nitrite reductase, periplasmic (Ubiquinol), periplasmatic (NO2rPuqpp)
   2 proton [periplasm] + Nitrite [periplasm] + 3 Ubiquinol-8 [cytosol] -> 2 Water [periplasm] + Ammonium [periplasm] + 3 Ubiquinone-8 [cytosol]

24. Trimethylamine N-oxide reductase (menaquinol 8) (TMAOR1), EC 1.6.6.9
   proton + Menaquinol 8 + Trimethylamine N-oxide -> Water + Menaquinone 8 + trimethylamine  (cytosol)
   Genes: (SEEE1445_RS41480 or SEEE1445_RS43695) and (SEEE1445_RS42965 or SEEE1445_RS41475 or SEEE1445_RS43690) and (SEEE1445_RS43700 or SEEE1445_RS42955)

25. Trimethylamine N-oxide reductase menaquinol 8 (extracellular) irreversible, periplasmatic (TMAOR1epp)
   proton [periplasm] + Menaquinol 8 [cytosol] + Trimethylamine N-oxide [periplasm] -> Water [periplasm] + Menaquinone 8 [cytosol] + trimethylamine [periplasm]

26. Trimethylamine N-oxide reductase demethylmenaquinol 8 (extracellular), periplasmatic (TMAOR2epp)
   2-Demethylmenaquinol 8 [cytosol] + proton [periplasm] + Trimethylamine N-oxide [periplasm] <-> 2-Demethylmenaquinone 8 [cytosol] + Water [periplasm] + trimethylamine [periplasm]

27. Hydrogenase (Demethylmenaquinone-8: 2 protons) (HYD3), EC 1.12.99.6
   2-Demethylmenaquinone 8 + Hydrogen -> 2-Demethylmenaquinol 8  (cytosol)
   Genes: (SEEE1445_RS36590 or SEEE1445_RS33205 or SEEE1445_RS35285) and (SEEE1445_RS33220 or SEEE1445_RS35280 or SEEE1445_RS36595)

28. Dimethyl sulfoxide reductase (Demethylmenaquinol 8) (DMSOR2), EC 1.8.5.3
   2-Demethylmenaquinol 8 + Dimethyl sulfoxide -> 2-Demethylmenaquinone 8 + Dimethyl sulfide + Water  (cytosol)
   Genes: (SEEE1445_RS42955 or SEEE1445_RS43700) and (SEEE1445_RS43690 or SEEE1445_RS41475 or SEEE1445_RS42965) and (SEEE1445_RS43695 or SEEE1445_RS41480)

29. NADH dehydrogenase (demethylmenaquinone-8 & 0 protons) (NADH9), EC 1.6.5.3
   2-Demethylmenaquinone 8 + proton + Nicotinamide adenine dinucleotide - reduced -> 2-Demethylmenaquinol 8 + Nicotinamide adenine dinucleotide  (cytosol)
   Genes: SEEE1445_RS33670

30. Dimethyl sulfoxide reductase (2-demethylmenaquinone), periplasmatic (DMSORdmqpp)
   2-Demethylmenaquinol 8 [cytosol] + Dimethyl sulfoxide [periplasm] -> 2-Demethylmenaquinone 8 [cytosol] + Dimethyl sulfide [periplasm] + Water [periplasm]

31. Trimethylamine N-oxide reductase (demethylmenaquinol 8) (TMAOR2), EC 1.6.6.9
   2-Demethylmenaquinol 8 + proton + Trimethylamine N-oxide -> 2-Demethylmenaquinone 8 + Water + trimethylamine  (cytosol)
   Genes: (SEEE1445_RS42955 or SEEE1445_RS43700) and (SEEE1445_RS43690 or SEEE1445_RS42965 or SEEE1445_RS41475) and (SEEE1445_RS43695 or SEEE1445_RS41480)

Genes: SEEE1445_RS43695, SEEE1445_RS41480, SEEE1445_RS41475, SEEE1445_RS42965, SEEE1445_RS43690, SEEE1445_RS43700, SEEE1445_RS42955, SEEE1445_RS40195, SEEE1445_RS36590, SEEE1445_RS33205, SEEE1445_RS35285, SEEE1445_RS33220, SEEE1445_RS35280, SEEE1445_RS36595, SEEE1445_RS33670, 886717.3.803_51.peg, SEEE1445_RS41630